One subsystem of YL2 (AGStecher/OMM12-Resource), a genome-scale metabolic model of Bifidobacterium animalis: 18 reactions and 1 gene.

- H2O + O2 + Tryptamine → NH3 + H2O2 + Indoleacetaldehyde in the cytosol. Tryptamine:oxygen oxidoreductase(deaminating)(flavin-containing) (EC 1.4.3.4, 1.4.3.9), encoded by QQQ90885_1.
- H2O + O2 + Tyramine → NH3 + H2O2 + 4-Hydroxyphenylacetaldehyde in the cytosol. Tyramine:oxygen oxidoreductase(deaminating)(flavin-containing) (EC 1.4.3.4, 1.4.3.9), encoded by QQQ90885_1.
- H2O + O2 + Aminoacetone → NH3 + H2O2 + 2-Oxopropanal in the cytosol. Aminoacetone:oxygen oxidoreductase(deaminating)(flavin-containing) (EC 1.4.3.4, 1.4.3.9), encoded by QQQ90885_1.
- H2O + O2 + Arterenol → NH3 + H2O2 + 3,4-Dihydroxymandelaldehyde in the cytosol. 4-[(1R)-2-Amino-1-hydroxyethyl]-1,2-benzenediol:oxygen oxidoreductase(deaminating)(flavin-containing) (EC 1.4.3.4, 1.4.3.9), encoded by QQQ90885_1.
- H2O + O2 + Phenethylamine → NH3 + H2O2 + alpha-Tolualdehyde in the cytosol. Phenethylamine:oxygen oxidoreductase (deaminating) (EC 1.4.3.4, 1.4.3.9), encoded by QQQ90885_1.
- H2O + O2 + Serotonin → NH3 + H2O2 + 5-Hydroxyindoleacetaldehyde in the cytosol. 5-Hydroxytryptamine:oxygen oxidoreductase(deaminating)(flavin-containing) (EC 1.4.3.4, 1.4.3.9), encoded by QQQ90885_1.
- H2O + O2 + L-Adrenaline → H2O2 + Methanamine + 3,4-Dihydroxymandelaldehyde in the cytosol. 4-[(1R)-1-Hydroxy-2-(methylamino)ethyl]-1,2-benzenediol:oxygen oxidoreductase(deaminating)(flavin-containing) (EC 1.4.3.4, 1.4.3.9), encoded by QQQ90885_1.
- H2O + O2 + N-Acetylputrescine → NH3 + H2O2 + N4-Acetylaminobutanal in the cytosol. N-Acetylputrescine:oxygen oxidoreductase(deaminating)(flavin-containing) (EC 1.4.3.4, 1.4.3.9), encoded by QQQ90885_1.
- H2O + O2 + Dopamine → NH3 + H2O2 + Protocatechuatealdehyde in the cytosol. 4-(2-Aminoethyl)-1,2-benzenediol:oxygen oxidoreductase(deaminating)(flavin-containing) (EC 1.4.3.4, 1.4.3.9), encoded by QQQ90885_1.
- H2O + O2 + 3-Methylhistamine → NH3 + H2O2 + Methylimidazoleacetaldehyde in the cytosol. N-Methylhistamine:oxygen oxidoreductase (deaminating) (copper-containing) (EC 1.4.3.4, 1.4.3.9), encoded by QQQ90885_1.
- H2O + O2 + 3-Methoxytyramine → NH3 + H2O2 + 3-Methoxy-4-hydroxyphenylacetaldehyde in the cytosol. 3-Methoxytyramine:oxygen oxidoreductase (deaminating) (copper-containing) (EC 1.4.3.4, 1.4.3.9), encoded by QQQ90885_1.
- H2O + O2 + L-Normetanephrine → NH3 + H2O2 + 3-Methoxy-4-hydroxyphenylglycolaldehyde in the cytosol. L-Normetanephrine:oxygen oxidoreductase (deaminating) (copper-containing) (EC 1.4.3.4, 1.4.3.9), encoded by QQQ90885_1.
- H2O + O2 + L-Metanephrine → H2O2 + Methanamine + 3-Methoxy-4-hydroxyphenylglycolaldehyde in the cytosol. L-Metanephrine:oxygen oxidoreductase (deaminating) (flavin-containing) (EC 1.4.3.4, 1.4.3.9), encoded by QQQ90885_1.
- O2 + 3-Hydroxykynurenamine → NH3 + H2O2 + Quinoline-4,8-diol in the cytosol. 3-Hydroxykynurenamine:oxygen oxidoreductase(deaminating)(flavin-containing) (EC 1.4.3.4, 1.4.3.9), encoded by QQQ90885_1.
- O2 + 5-Hydroxykynurenamine → NH3 + H2O2 + Quinoline-4,6-diol in the cytosol. 5-Hydroxykynurenamine:oxygen oxidoreductase(deaminating)(flavin-containing) (EC 1.4.3.4, 1.4.3.9), encoded by QQQ90885_1.
- H2O + O2 + Didemethylcitalopram → NH3 + H2O2 + Citalopram aldehyde in the cytosol. didemethylcitalopram:oxygen oxidoreductase(deaminating)(flavin-containing) (EC 1.4.3.4, 1.4.3.9), encoded by QQQ90885_1.
- H2O + O2 + Citalopram → H2O2 + Citalopram aldehyde + (CH3)2NH in the cytosol. Citalopram:oxygen oxidoreductase(deaminating)(flavin-containing) (EC 1.4.3.4, 1.4.3.9), encoded by QQQ90885_1.
- H2O + O2 + Demethylcitalopram → H2O2 + Methanamine + Citalopram aldehyde in the cytosol. Demethylcitalopram:oxygen oxidoreductase(deaminating)(flavin-containing) (EC 1.4.3.4, 1.4.3.9), encoded by QQQ90885_1.

Subsystem: L-tryptophan degradation VI (via tryptamine)